Sulfur metabolism in an organism or community that the file does not name
Subsystem of SRR9274653.asm1 (Gibbons-Lab/2021_microbiome_course_data), a genome-scale metabolic model of an organism or community that the file does not name. It holds 4 reactions.
The model file names no subsystems; reactions are grouped by the subsystem or pathway that their identifiers have in BiGG, VMH, KEGG or MetaCyc, so a group may be only a fragment of its pathway.

1. FMNH2 dependent monooxygenase
   Reduced FMN + O2 + Taurine => Aminoacetaldehyde + FMN C17H19N4O9P + H2O + H+ + Sulfite  (cytosol)

2. Aminoacetaldehyde oxidation
   Aminoacetaldehyde + H2O + Nicotinamide adenine dinucleotide <=> Glycine + 2 H+ + Nicotinamide adenine dinucleotide - reduced  (cytosol)

3. Metanesulfonate reductase  NADPH2, EC 1.8.2.2
   Methanethiol + 3 H2O + 3 Nicotinamide adenine dinucleotide phosphate <=> 4 H+ + Methanesulfonate + 3 Nicotinamide adenine dinucleotide phosphate - reduced  (cytosol)

4. PAPSSH, EC 3.6.2.2
   2 H+ + Adenosine 3',5'-bisphosphate + Sulfate <=> H2O + 3'-Phosphoadenylyl sulfate  (cytosol)